One subsystem of PR_BF_Cellulose (itsamit/BovineGut), a genome-scale metabolic model of an organism or community that the file does not name: 15 reactions and 7 genes.
The model file names no subsystems; reactions are grouped by the subsystem or pathway that their identifiers have in BiGG, VMH, KEGG or MetaCyc, so a group may be only a fragment of its pathway.

1. Isocitrate:NADP+ oxidoreductase (decarboxylating), EC 1.1.1.42
   Isocitrate + NADP ⇌ NADPH + H+ + Oxalosuccinate  (c0bf)
   Genes: fig|6666666.1032887.peg.2370

2. oxalosuccinate carboxy lyase 2 oxoglutarate forming, EC 1.1.1.42, 4.1.1.-
   Oxalosuccinate + H+ → 2-Oxoglutarate + CO2  (c0bf)
   Genes: fig|6666666.1032887.peg.2370

3. isocitrate hydro-lyase (cis-aconitate-forming), EC 4.2.1.3
   Isocitrate ⇌ H2O + cis-Aconitate  (c0bf)

4. citrate hydro-lyase (cis-aconitate-forming), EC 4.2.1.3, 4.2.1.4
   Citrate ⇌ cis-Aconitate + H2O  (c0bf)

5. Succinate:CoA ligase (ADP-forming), EC 6.2.1.5
   ATP + CoA + Succinate ⇌ ADP + Phosphate + Succinyl-CoA  (c0bf)

6. Succinate:ubiquinone oxidoreductase, EC 1.3.5.1
   Succinate + Q ⇌ Fumarate + QH2  (c0bf)

7. (S)-malate hydro-lyase (fumarate-forming), EC 4.2.1.2
   L-Malate ⇌ H2O + Fumarate  (c0bf)

8. (S)-malate:NAD+ oxidoreductase, EC 1.1.1.299, 1.1.1.37
   NAD + L-Malate ⇌ NADH + Oxaloacetate + H+  (c0bf)

9. acetyl CoA oxaloacetate C acetyltransferase thioester hydrolysing, EC 2.3.3.1, 2.3.3.16, 2.3.3.3
   H2O + Acetyl-CoA + Oxaloacetate → Citrate + CoA + H+  (c0bf)
   Genes: fig|6666666.1032887.peg.3762 or fig|6666666.1032887.peg.1500

10. (S)-malate:NAD+ oxidoreductase, EC 1.1.1.299, 1.1.1.37
   L-Malate + NAD ⇌ NADH + Oxaloacetate + H+  (c0pr)
   Genes: fig|6666666.670881.peg.2269 or fig|6666666.670881.peg.2269

11. acetyl CoA oxaloacetate C acetyltransferase thioester hydrolysing, EC 2.3.3.1, 2.3.3.16, 2.3.3.3
   H2O + Acetyl-CoA + Oxaloacetate → Citrate + CoA + H+  (c0pr)
   Genes: fig|6666666.670881.peg.756

12. S malate hydro lyase fumarate forming, EC 4.2.1.2
   L-Malate ⇌ H2O + Fumarate  (c0pr)
   Genes: fig|6666666.670881.peg.117

13. Succinate:CoA ligase (ADP-forming), EC 6.2.1.5
   ATP + CoA + Succinate ⇌ ADP + Phosphate + Succinyl-CoA  (c0pr)

14. oxalosuccinate carboxy-lyase (2-oxoglutarate-forming), EC 1.1.1.42, 4.1.1.-
   Oxalosuccinate + H+ → CO2 + 2-Oxoglutarate  (c0pr)

15. 2-oxoglutarate:ferredoxin oxidoreductase (decarboxylating), EC 1.2.7.3
   CoA + 2-Oxoglutarate + 2 Oxidizedferredoxin → 2 Reducedferredoxin + Succinyl-CoA + H+ + CO2  (c0pr)
   Genes: fig|6666666.618173.peg.1215

Subsystem: Citrate cycle (TCA cycle)